Pathway: Biosynthesis of secondary metabolites - Oryza brachyantha (malo sina) (part 5 of 5)
KEGG pathway obr01110
Organism: Oryza brachyantha (malo sina) (Eukaryotes > Plants > Monocots > Grass family)
Projected from a reference pathway through KEGG orthologs, so not all of it need apply to this organism.

[Further reactions]
Apigenin <=> Luteolin. Apigenin + [Reduced NADPH---hemoprotein reductase] + Oxygen <=> Luteolin + [Oxidized NADPH---hemoprotein reductase] + H2O (R06537, EC 1.14.14.81, 1.14.14.82). Catalysed by flavonoid 3'-monooxygenase: 102704205, 102716721; flavonoid 3',5'-hydroxylase: 102721818.
Naringenin <=> Apigenin. Naringenin + [Reduced NADPH---hemoprotein reductase] + Oxygen <=> Apigenin + [Oxidized NADPH---hemoprotein reductase] + 2 H2O (R12278, EC 1.14.19.76). Catalysed by flavone synthase II: 102714554, 102716963.
O-Succinyl-L-homoserine <=> Succinate + L-Cystathionine. O-Succinyl-L-homoserine + L-Cysteine <=> L-Cystathionine + Succinate (R03260, EC 2.5.1.48). Catalysed by cystathionine gamma-synthase: 102704742, 102705012, 102709311, 102717509.
Succinate <=> Succinyl-CoA. GTP + Succinate + CoA <=> GDP + Orthophosphate + Succinyl-CoA (R00432, EC 6.2.1.4). Catalysed by succinyl-CoA synthetase alpha subunit: 102706771; succinyl-CoA synthetase beta subunit: 102714983.
Succinate <=> Succinyl-CoA. ITP + Succinate + CoA <=> IDP + Orthophosphate + Succinyl-CoA (R00727, EC 6.2.1.4). Catalysed by succinyl-CoA synthetase alpha subunit: 102706771; succinyl-CoA synthetase beta subunit: 102714983.
Succinate <=> Fumarate. Quinone + Succinate <=> Hydroquinone + Fumarate (R02164, EC 1.3.5.1). Catalysed by succinate dehydrogenase (ubiquinone) flavoprotein subunit: 102704350; succinate dehydrogenase (ubiquinone) iron-sulfur subunit: 102699894, 102721947; succinate dehydrogenase (ubiquinone) cytochrome b560 subunit: 102706021, 102712499; succinate dehydrogenase (ubiquinone) subunit 4: 102700020, 102717620.
L-Threonine <=> Glycine. L-Threonine <=> Glycine + Acetaldehyde (R00751, EC 4.1.2.48). Catalysed by threonine aldolase: 102707764.
L-Threonine <=> 2-Oxobutanoate. L-Threonine <=> 2-Oxobutanoate + Ammonia (R00996, EC 4.3.1.19). Catalysed by threonine dehydratase: 102713809.
Abscisate <=> 8'-Hydroxyabscisate. Abscisate + [Reduced NADPH---hemoprotein reductase] + Oxygen <=> 8'-Hydroxyabscisate + [Oxidized NADPH---hemoprotein reductase] + H2O (R07202, EC 1.14.14.137). Catalysed by (+)-abscisic acid 8'-hydroxylase: 102708964, 102712386, 102720625.
dTDP-L-rhamnose <=> dTDP-4-oxo-6-deoxy-D-glucose. dTDP-L-rhamnose + NADP+ <=> dTDP-4-oxo-6-deoxy-D-glucose + NADPH + H+ (R08935, EC 1.1.1.-). Catalysed by 3,5-epimerase/4-reductase: 102712502.
Geranyl diphosphate <=> (+)-Linalool. Geranyl diphosphate + H2O <=> (+)-Linalool + Diphosphate (R07631, EC 4.2.3.25). Catalysed by (3S)-linalool synthase: 102705662, 102711045.
Geranyl diphosphate <=> all-trans-Nonaprenyl diphosphate. Geranyl diphosphate + 7 Isopentenyl diphosphate <=> all-trans-Nonaprenyl diphosphate + 7 Diphosphate (R09250, EC 2.5.1.84). Catalysed by all-trans-nonaprenyl-diphosphate synthase: 102703542, 102721369.
delta-Carotene <=> epsilon-Carotene (R07840, EC 5.5.1.18). Catalysed by lycopene epsilon-cyclase: 102717564.
beta-Carotene <=> 9-cis-beta-Carotene (R10282, EC 5.2.1.14). Catalysed by beta-carotene isomerase: 107305336.
9-cis-beta-Carotene <=> 9-cis-10'-Apo-beta-carotenal. 9-cis-beta-Carotene + Oxygen <=> 9-cis-10'-Apo-beta-carotenal + beta-Ionone (R10557, EC 1.13.11.68). Catalysed by 9-cis-beta-carotene 9',10'-cleaving dioxygenase: 102711967.
9-cis-10'-Apo-beta-carotenal <=> Carlactone. 9-cis-10'-Apo-beta-carotenal + 2 Oxygen <=> Carlactone + (2E,4E,6E)-7-Hydroxy-4-methylhepta-2,4,6-trienal (R10558, EC 1.13.11.69). Catalysed by carlactone synthase / all-trans-10'-apo-beta-carotenal 13,14-cleaving dioxygenase: 102709984.
Links Echinenone and 3'-Hydroxyechinenone. Echinenone + 2 Reduced ferredoxin + H+ + Oxygen <=> 3'-Hydroxyechinenone + 2 Oxidized ferredoxin + H2O (R07561, EC 1.14.15.24). Catalysed by beta-carotene 3-hydroxylase: 102701304, 102710199, 102719474.
Links 3'-Hydroxyechinenone and Adonixanthin. 3'-Hydroxyechinenone + 2 Reduced ferredoxin + H+ + Oxygen <=> Adonixanthin + 2 Oxidized ferredoxin + H2O (R07569, EC 1.14.15.24). Catalysed by beta-carotene 3-hydroxylase: 102701304, 102710199, 102719474.
Echinenone <=> 3-Hydroxyechinenone. Echinenone + 2 Reduced ferredoxin + H+ + Oxygen <=> 3-Hydroxyechinenone + 2 Oxidized ferredoxin + H2O (R07562, EC 1.14.15.24). Catalysed by beta-carotene 3-hydroxylase: 102701304, 102710199, 102719474.
3-Hydroxyechinenone <=> Adonixanthin. 3-Hydroxyechinenone + 2 Reduced ferredoxin + H+ + Oxygen <=> Adonixanthin + 2 Oxidized ferredoxin + H2O (R07570, EC 1.14.15.24). Catalysed by beta-carotene 3-hydroxylase: 102701304, 102710199, 102719474.
Dihydrokaempferol <=> Taxifolin. Dihydrokaempferol + [Reduced NADPH---hemoprotein reductase] + Oxygen <=> Taxifolin + [Oxidized NADPH---hemoprotein reductase] + H2O (R03124, EC 1.14.14.81, 1.14.14.82). Catalysed by flavonoid 3'-monooxygenase: 102704205, 102716721; flavonoid 3',5'-hydroxylase: 102721818.
Dihydrokaempferol <=> Kaempferol. Dihydrokaempferol + 2-Oxoglutarate + Oxygen <=> Kaempferol + Succinate + CO2 + H2O (R03126, EC 1.14.20.6). Catalysed by flavonol synthase: 102712047.
Kaempferol <=> Quercetin. Kaempferol + [Reduced NADPH---hemoprotein reductase] + Oxygen <=> Quercetin + [Oxidized NADPH---hemoprotein reductase] + H2O (R06538, EC 1.14.14.81, 1.14.14.82). Catalysed by flavonoid 3'-monooxygenase: 102704205, 102716721; flavonoid 3',5'-hydroxylase: 102721818.
Kaempferol 3-O-glucoside <=> Kaempferol-3-O-rutinoside. Kaempferol 3-O-glucoside + UDP-L-rhamnose <=> Kaempferol-3-O-rutinoside + UDP (R12046, EC 2.4.1.159). Catalysed by flavonol-3-O-glucoside L-rhamnosyltransferase: 102707242.
cis-3,4-Leucopelargonidin <=> Dihydrokaempferol. cis-3,4-Leucopelargonidin + 2-Oxoglutarate + Oxygen <=> Dihydrokaempferol + Succinate + CO2 + H2O (R06540, EC 1.14.20.4). Catalysed by anthocyanidin synthase: 102706901, 121053936.
cis-3,4-Leucopelargonidin <=> Afzelechin. cis-3,4-Leucopelargonidin + NADPH + H+ <=> Afzelechin + NADP+ + H2O (R06615, EC 1.17.1.3). Catalysed by leucoanthocyanidin reductase: 102717501.
Pelargonidin <=> Pelargonidin 3-O-glucoside. Pelargonidin + UDP-glucose <=> Pelargonidin 3-O-glucoside + UDP (R06534, EC 2.4.1.115). Catalysed by anthocyanidin 3-O-glucosyltransferase: 102711363, 121054737.
Fe-coproporphyrin III <=> Coproporphyrin III. Fe-coproporphyrin III + 2 H+ <=> Coproporphyrin III + Fe2+ (R11329, EC 4.99.1.9). Catalysed by protoporphyrin/coproporphyrin ferrochelatase: 102701577, 102722769.
Aminofructose 6-phosphate <=> Iminoerythrose 4-phosphate. Aminofructose 6-phosphate + D-Ribose 5-phosphate <=> Iminoerythrose 4-phosphate + Sedoheptulose 7-phosphate (R06590, EC 2.2.1.1). Catalysed by transketolase: 102708724, 102710968.
Cadaverine <=> 5-Aminopentanal. Cadaverine + H2O + Oxygen <=> 5-Aminopentanal + Ammonia + Hydrogen peroxide (R06740, EC 1.4.3.21). Catalysed by primary-amine oxidase: 102700920, 102702003, 102710603, 102722483.
AMP <=> ADP. ADP + H2O <=> AMP + Orthophosphate (R00122, EC 3.6.1.5). Catalysed by apyrase: 102716237, 102718637; apyrase: 102699633, 102708017, 102710425, 102711794.
AMP <=> ADP. ATP + AMP <=> 2 ADP (R00127, EC 2.7.4.3). Catalysed by adenylate kinase: 102705700, 102708843, 102711176, 102711252, 102712558, 102716467, 102722416; adenylate kinase: 102718139.
AMP <=> IMP. AMP + H2O <=> IMP + Ammonia (R00181, EC 3.5.4.6). Catalysed by AMP deaminase: 102701561, 102707036.
IMP <=> 1-(5'-Phosphoribosyl)-5-formamido-4-imidazolecarboxamide. IMP + H2O <=> 1-(5'-Phosphoribosyl)-5-formamido-4-imidazolecarboxamide (R01127, EC 3.5.4.10). Catalysed by phosphoribosylaminoimidazolecarboxamide formyltransferase / IMP cyclohydrolase: 102703147.
IMP <=> Xanthosine 5'-phosphate. IMP + NAD+ + H2O <=> Xanthosine 5'-phosphate + NADH + H+ (R01130, EC 1.1.1.205). Catalysed by IMP dehydrogenase: 102720587.
Xanthosine 5'-phosphate <=> Xanthine. Xanthosine 5'-phosphate + Diphosphate <=> Xanthine + 5-Phospho-alpha-D-ribose 1-diphosphate (R02142, EC 2.4.2.8). Catalysed by hypoxanthine phosphoribosyltransferase: 102711807.
Xanthosine 5'-phosphate <=> Xanthosine. Xanthosine 5'-phosphate + H2O <=> Xanthosine + Orthophosphate (R02719, EC 3.1.3.5). Catalysed by 5'/3'-nucleotidase: 102713705, 102721291.
L-Asparagine <=> L-Aspartate. L-Asparagine + H2O <=> L-Aspartate + Ammonia (R00485, EC 3.5.1.1). Catalysed by L-asparaginase / beta-aspartyl-peptidase: 102702736, 102712528.
Sulfate <=> Adenylyl sulfate. ATP + Sulfate <=> Diphosphate + Adenylyl sulfate (R00529, EC 2.7.7.4). Catalysed by 3'-phosphoadenosine 5'-phosphosulfate synthase: 102713996, 102720139.
L-Asparagine <=> L-Aspartate. ATP + L-Aspartate + L-Glutamine + H2O <=> AMP + Diphosphate + L-Asparagine + L-Glutamate (R00578, EC 6.3.5.4). Catalysed by asparagine synthase (glutamine-hydrolysing): 102714651, 102715470.
N-Acetylornithine <=> L-Ornithine. N-Acetylornithine + H2O <=> Acetate + L-Ornithine (R00669, EC 3.5.1.14, 3.5.1.16). Catalysed by acetylornithine deacetylase: 102720678; aminoacylase: 102711640, 102713551.
(S)-Lactate <=> Pyruvate. (S)-Lactate + NAD+ <=> Pyruvate + NADH + H+ (R00703, EC 1.1.1.27). Catalysed by L-lactate dehydrogenase: 102701608, 102720434.
Ethanol <=> Acetaldehyde. Ethanol + NADP+ <=> Acetaldehyde + NADPH + H+ (R00746, EC 1.1.1.2). Catalysed by alcohol dehydrogenase (NADP+): 102708756, 102709039, 102709607, 102710982, 102722494.
Ethanol <=> Acetaldehyde. Ethanol + NAD+ <=> Acetaldehyde + NADH + H+ (R00754, EC 1.1.1.1). Catalysed by alcohol dehydrogenase: 102703840, 102722613; S-(hydroxymethyl)glutathione dehydrogenase / alcohol dehydrogenase: 102714206, 102718434, 102718438, 102718720; alcohol dehydrogenase class-P: 102719808, 102720087, 102720369.
5-Phosphoribosylamine <=> 5-Phospho-alpha-D-ribose 1-diphosphate. 5-Phosphoribosylamine + Diphosphate + L-Glutamate <=> L-Glutamine + 5-Phospho-alpha-D-ribose 1-diphosphate + H2O (R01072, EC 2.4.2.14). Catalysed by amidophosphoribosyltransferase: 102702943, 102710643.
L-Leucine <=> 4-Methyl-2-oxopentanoate. L-Leucine + 2-Oxoglutarate <=> 4-Methyl-2-oxopentanoate + L-Glutamate (R01090, EC 2.6.1.42). Catalysed by branched-chain amino acid aminotransferase: 102706925, 102707583, 102711686, 102712203.
Butanoyl-CoA <=> Crotonoyl-CoA. Butanoyl-CoA + FAD <=> FADH2 + Crotonoyl-CoA (R01175, EC 1.3.3.6, 1.3.8.7). Catalysed by acyl-CoA oxidase: 102699828, 102714382, 102718841, 102722216, 102722433; acyl-CoA dehydrogenase: 102709857.
L-Asparagine <=> 3-Cyano-L-alanine. L-Asparagine <=> 3-Cyano-L-alanine + H2O (R01267, EC 3.5.5.4, 4.2.1.65). Catalysed by beta-cyano-L-alanine hydratase/nitrilase: 102701789, 102702164.
alpha-D-Glucose <=> beta-D-Glucose (R01602, EC 5.1.3.3). Catalysed by aldose 1-epimerase: 102711675, 102712524, 102717894, 102719852, 102720591, 102722332.
beta-D-Glucose <=> beta-D-Glucose 6-phosphate. ATP + beta-D-Glucose <=> ADP + beta-D-Glucose 6-phosphate (R01600, EC 2.7.1.1). Catalysed by hexokinase: 102703260, 102703706, 102707738, 102708539, 102711067, 102713210, 102714644, 102719589, 102720391, 102722808.
alpha-D-Glucose <=> alpha-D-Glucose 6-phosphate. ATP + alpha-D-Glucose <=> ADP + alpha-D-Glucose 6-phosphate (R01786, EC 2.7.1.1). Catalysed by hexokinase: 102703260, 102703706, 102707738, 102708539, 102711067, 102713210, 102714644, 102719589, 102720391, 102722808.
(S)-3-Hydroxybutanoyl-CoA <=> Acetoacetyl-CoA. (S)-3-Hydroxybutanoyl-CoA + NAD+ <=> Acetoacetyl-CoA + NADH + H+ (R01975, EC 1.1.1.35). Catalysed by enoyl-CoA hydratase/3-hydroxyacyl-CoA dehydrogenase: 102700056, 102715892, 102721898.
2-Hexaprenyl-3-methyl-5-hydroxy-6-methoxy-1,4-benzoquinone <=> Ubiquinone-6. 2-Hexaprenyl-3-methyl-5-hydroxy-6-methoxy-1,4-benzoquinone + S-Adenosyl-L-methionine <=> Ubiquinone-6 + S-Adenosyl-L-homocysteine (R02175, EC 2.1.1.64). Catalysed by polyprenyldihydroxybenzoate methyltransferase / 3-demethylubiquinol 3-O-methyltransferase: 102706202.
N-Acetylornithine <=> N-Acetyl-L-glutamate 5-semialdehyde. N-Acetylornithine + 2-Oxoglutarate <=> N-Acetyl-L-glutamate 5-semialdehyde + L-Glutamate (R02283, EC 2.6.1.11). Catalysed by acetylornithine aminotransferase: 102702099.
Cinnamaldehyde <=> Cinnamoyl-CoA. Cinnamaldehyde + CoA + NADP+ <=> Cinnamoyl-CoA + NADPH + H+ (R02506, EC 1.2.1.44). Catalysed by cinnamoyl-CoA reductase: 102710456, 102711504, 102711778, 102712056, 102714947, 102715891, 102716196, 102716621, 102721008, 102722421.
(+)-Neomenthol <=> (-)-Menthone. (+)-Neomenthol + NADP+ <=> (-)-Menthone + NADPH + H+ (R02548, EC 1.1.1.208). Catalysed by (+)-neomenthol dehydrogenase: 102707839, 102719406, 102721264, 102722109, 102722744.
Prunasin <=> Mandelonitrile. Prunasin + H2O <=> Mandelonitrile + D-Glucose (R02558, EC 3.2.1.21). Catalysed by beta-glucosidase: 102703023, 102703120, 102703683, 102703967, 102705942, 102706225, 102706291, 102709391, 102709511, 102711561, 102713188, 102713742, 102715791, 102715949, 102719355, 102720180, 102720460, 102720512, 102720788, 102721069; beta-glucosidase: 102708804, 102713860, 102715288, 102715564, 102718632, 102721514; beta-glucosidase: 102703947, 102705064, 102708240, 102708519, 102708703, 102712397, 102715255, 102717079.
Long-chain acyl-CoA <=> Long-chain fatty acid. Long-chain acyl-CoA + H2O <=> Long-chain fatty acid + CoA (R09450, EC 3.1.2.2). Catalysed by acyl-coenzyme A thioesterase 1/2/4: 102718259.
Long-chain acyl-CoA <=> Long-chain alcohol. Long-chain acyl-CoA + 2 NADPH + 2 H+ <=> Long-chain alcohol + 2 NADP+ + CoA (R10104, EC 1.2.1.84). Catalysed by alcohol-forming fatty acyl-CoA reductase: 102704142, 102704418, 102706126, 102713108, 102713386, 102719981, 102720392, 102720783.
Long-chain alcohol <=> Wax ester. Long-chain acyl-CoA + Long-chain alcohol <=> CoA + Wax ester (R13459, EC 2.3.1.75). Catalysed by long-chain-alcohol O-fatty-acyltransferase: 102704352, 102719744, 121054303.
Tropine <=> Tropinone. Tropine + NADP+ <=> Tropinone + NADPH + H+ (R02832, EC 1.1.1.206). Catalysed by tropinone reductase I: 102700892, 102707290, 102707565, 102708039, 102709413, 102719645, 102719925.
Prunasin <=> Amygdalin. Prunasin + D-Glucose <=> Amygdalin + H2O (R02985, EC 3.2.1.21). Catalysed by beta-glucosidase: 102703023, 102703120, 102703683, 102703967, 102705942, 102706225, 102706291, 102709391, 102709511, 102711561, 102713188, 102713742, 102715791, 102715949, 102719355, 102720180, 102720460, 102720512, 102720788, 102721069; beta-glucosidase: 102708804, 102713860, 102715288, 102715564, 102718632, 102721514; beta-glucosidase: 102703947, 102705064, 102708240, 102708519, 102708703, 102712397, 102715255, 102717079.
(S)-3-Hydroxybutanoyl-CoA <=> Crotonoyl-CoA. (S)-3-Hydroxybutanoyl-CoA <=> Crotonoyl-CoA + H2O (R03026, EC 4.2.1.17). Catalysed by enoyl-CoA hydratase: 102702452; enoyl-CoA hydratase/3-hydroxyacyl-CoA dehydrogenase: 102700056, 102715892, 102721898.
(S)-2-Methylbutanoyl-CoA <=> 2-Methylbut-2-enoyl-CoA. (S)-2-Methylbutanoyl-CoA + Acceptor <=> 2-Methylbut-2-enoyl-CoA + Reduced acceptor (R03172, EC 1.3.8.7). Catalysed by acyl-CoA dehydrogenase: 102709857.
Links (S)-2-Methylbutanoyl-CoA and CoA. (S)-2-Methylbutanoyl-CoA + Enzyme N6-(dihydrolipoyl)lysine <=> CoA + [Dihydrolipoyllysine-residue (2-methylpropanoyl)transferase] S-(2-methylbutanoyl)dihydrolipoyllysine (R03174, EC 2.3.1.168). Catalysed by 2-oxoisovalerate dehydrogenase E2 component (dihydrolipoyl transacylase): 102699738.
Lathosterol <=> 5alpha-Cholest-8-en-3beta-ol (R03353, EC 5.3.3.5). Catalysed by cholestenol Delta-isomerase: 102718878, 102721565.
(3Z)-Phytochromobilin <=> Biliverdin. (3Z)-Phytochromobilin + 2 Oxidized ferredoxin <=> Biliverdin + 2 Reduced ferredoxin (R03678, EC 1.3.7.4). Catalysed by phytochromobilin:ferredoxin oxidoreductase: 102708119.
5-Phosphoribosylamine <=> 5'-Phosphoribosylglycinamide. ATP + 5-Phosphoribosylamine + Glycine <=> ADP + Orthophosphate + 5'-Phosphoribosylglycinamide (R04144, EC 6.3.4.13). Catalysed by phosphoribosylamine---glycine ligase: 102703821, 102705473.
5'-Phosphoribosylglycinamide <=> 5'-Phosphoribosyl-N-formylglycinamide. 10-Formyltetrahydrofolate + 5'-Phosphoribosylglycinamide <=> Tetrahydrofolate + 5'-Phosphoribosyl-N-formylglycinamide (R04325, EC 2.1.2.2). Catalysed by phosphoribosylglycinamide formyltransferase: 102704635.
5'-Phosphoribosyl-N-formylglycinamide <=> 2-(Formamido)-N1-(5'-phosphoribosyl)acetamidine. ATP + 5'-Phosphoribosyl-N-formylglycinamide + L-Glutamine + H2O <=> ADP + Orthophosphate + 2-(Formamido)-N1-(5'-phosphoribosyl)acetamidine + L-Glutamate (R04463, EC 6.3.5.3). Catalysed by phosphoribosylformylglycinamidine synthase: 102702336.
2-(Formamido)-N1-(5'-phosphoribosyl)acetamidine <=> Aminoimidazole ribotide. ATP + 2-(Formamido)-N1-(5'-phosphoribosyl)acetamidine <=> ADP + Orthophosphate + Aminoimidazole ribotide (R04208, EC 6.3.3.1). Catalysed by phosphoribosylformylglycinamidine cyclo-ligase: 102719854.
1-(5-Phospho-D-ribosyl)-5-amino-4-imidazolecarboxylate <=> Aminoimidazole ribotide. 1-(5-Phospho-D-ribosyl)-5-amino-4-imidazolecarboxylate <=> Aminoimidazole ribotide + CO2 (R04209, EC 4.1.1.21). Catalysed by phosphoribosylaminoimidazole carboxylase: 102703081.
1-(5-Phospho-D-ribosyl)-5-amino-4-imidazolecarboxylate <=> 1-(5'-Phosphoribosyl)-5-amino-4-(N-succinocarboxamide)-imidazole. ATP + 1-(5-Phospho-D-ribosyl)-5-amino-4-imidazolecarboxylate + L-Aspartate <=> ADP + Orthophosphate + 1-(5'-Phosphoribosyl)-5-amino-4-(N-succinocarboxamide)-imidazole (R04591, EC 6.3.2.6). Catalysed by phosphoribosylaminoimidazole-succinocarboxamide synthase: 102719323.
1-(5'-Phosphoribosyl)-5-amino-4-(N-succinocarboxamide)-imidazole <=> 1-(5'-Phosphoribosyl)-5-amino-4-imidazolecarboxamide. 1-(5'-Phosphoribosyl)-5-amino-4-(N-succinocarboxamide)-imidazole <=> Fumarate + 1-(5'-Phosphoribosyl)-5-amino-4-imidazolecarboxamide (R04559, EC 4.3.2.2). Catalysed by adenylosuccinate lyase: 102703565.
1-(5'-Phosphoribosyl)-5-amino-4-imidazolecarboxamide <=> 1-(5'-Phosphoribosyl)-5-formamido-4-imidazolecarboxamide. 10-Formyltetrahydrofolate + 1-(5'-Phosphoribosyl)-5-amino-4-imidazolecarboxamide <=> Tetrahydrofolate + 1-(5'-Phosphoribosyl)-5-formamido-4-imidazolecarboxamide (R04560, EC 2.1.2.3). Catalysed by phosphoribosylaminoimidazolecarboxamide formyltransferase / IMP cyclohydrolase: 102703147.
(2S,3S)-3-Hydroxy-2-methylbutanoyl-CoA <=> 2-Methylbut-2-enoyl-CoA. (2S,3S)-3-Hydroxy-2-methylbutanoyl-CoA <=> 2-Methylbut-2-enoyl-CoA + H2O (R04204, EC 4.2.1.17). Catalysed by enoyl-CoA hydratase: 102702452.
Divinyl chlorophyllide a <=> Chlorophyllide. Divinyl chlorophyllide a + NADPH + H+ <=> Chlorophyllide + NADP+ (R06272, EC 1.3.1.75). Catalysed by divinyl chlorophyllide a 8-vinyl-reductase: 102699390.
Chlorophyllide <=> Protochlorophyllide. Chlorophyllide + NADP+ <=> Protochlorophyllide + NADPH + H+ (R03845, EC 1.3.1.33). Catalysed by protochlorophyllide reductase: 102710906, 102720514.
Protochlorophyllide <=> Divinylprotochlorophyllide. Divinylprotochlorophyllide + NADPH + H+ <=> Protochlorophyllide + NADP+ (R06896, EC 1.3.1.75). Catalysed by divinyl chlorophyllide a 8-vinyl-reductase: 102699390.
Chlorophyllide <=> Chlorophyll a. Chlorophyll a + H2O <=> Chlorophyllide + Phytol (R05618, EC 3.1.1.14). Catalysed by chlorophyllase: 102713942.
Chlorophyll a <=> Pheophytin a. Chlorophyll a + 2 H+ <=> Pheophytin a + Magnesium cation (R08584, EC 4.99.1.10). Catalysed by magnesium dechelatase: 102711183.
Chlorophyllide <=> Chlorophyll a. Chlorophyllide + Phytyl diphosphate <=> Chlorophyll a + Diphosphate (R06284, EC 2.5.1.62). Catalysed by chlorophyll/bacteriochlorophyll a synthase: 102706758.
Chlorophyllide <=> 7(1)-Hydroxychlorophyllide a. Chlorophyllide + Oxygen + NADPH + H+ <=> 7(1)-Hydroxychlorophyllide a + H2O + NADP+ (R08203, EC 1.14.13.122). Catalysed by chlorophyllide a oxygenase: 102716534.
7(1)-Hydroxychlorophyllide a <=> Chlorophyllide b. 7(1)-Hydroxychlorophyllide a + Oxygen + NADPH + H+ <=> Chlorophyllide b + 2 H2O + NADP+ (R08204, EC 1.14.13.122). Catalysed by chlorophyllide a oxygenase: 102716534.
Chlorophyllide b <=> Chlorophyll b. Chlorophyllide b + Phytyl diphosphate <=> Chlorophyll b + Diphosphate (R09067, EC 2.5.1.62). Catalysed by chlorophyll/bacteriochlorophyll a synthase: 102706758.
Chlorophyll b <=> 7(1)-Hydroxychlorophyll a. 7(1)-Hydroxychlorophyll a + NAD+ <=> Chlorophyll b + NADH + H+ (R09069, EC 1.1.1.294). Catalysed by chlorophyll(ide) b reductase: 102705150, 102721502.
7(1)-Hydroxychlorophyll a <=> Chlorophyll a. 7(1)-Hydroxychlorophyll a + 2 Reduced ferredoxin + 2 H+ <=> Chlorophyll a + 2 Oxidized ferredoxin + H2O (R09071, EC 1.17.7.2). Catalysed by 7-hydroxymethyl chlorophyll a reductase: 102720805.
Chlorophyll b <=> 7(1)-Hydroxychlorophyll a. 7(1)-Hydroxychlorophyll a + NADP+ <=> Chlorophyll b + NADPH + H+ (R09070, EC 1.1.1.294). Catalysed by chlorophyll(ide) b reductase: 102705150, 102721502.
Chlorophyllide b <=> Chlorophyll b. Chlorophyll b + H2O <=> Chlorophyllide b + Phytol (R09068, EC 3.1.1.14). Catalysed by chlorophyllase: 102713942.
7(1)-Hydroxychlorophyllide a <=> Chlorophyllide b. 7(1)-Hydroxychlorophyllide a + NAD+ <=> Chlorophyllide b + NADH + H+ (R08914, EC 1.1.1.294). Catalysed by chlorophyll(ide) b reductase: 102705150, 102721502.
7(1)-Hydroxychlorophyllide a <=> Chlorophyllide b. 7(1)-Hydroxychlorophyllide a + NADP+ <=> Chlorophyllide b + NADPH + H+ (R08915, EC 1.1.1.294). Catalysed by chlorophyll(ide) b reductase: 102705150, 102721502.
Chlorophyllide <=> Pheophorbide a. Chlorophyllide + 2 H+ <=> Pheophorbide a + Magnesium cation (R09033, EC 4.99.1.10). Catalysed by magnesium dechelatase: 102711183.
Pheophorbide a <=> Red chlorophyll catabolite. Pheophorbide a + 2 Reduced ferredoxin + 2 H+ + Oxygen <=> Red chlorophyll catabolite + 2 Oxidized ferredoxin (R08921, EC 1.14.15.17). Catalysed by pheophorbide a oxygenase: 102703661.
Bacteriochlorophyllide a <=> Geranylgeranyl bacteriochlorophyllide a. Geranylgeranyl diphosphate + Bacteriochlorophyllide a <=> Geranylgeranyl bacteriochlorophyllide a + Diphosphate (R11514, EC 2.5.1.133). Catalysed by chlorophyll/bacteriochlorophyll a synthase: 102706758.
Divinyl chlorophyllide a <=> Divinylprotochlorophyllide. Divinyl chlorophyllide a + NADP+ <=> Divinylprotochlorophyllide + NADPH + H+ (R06286, EC 1.3.1.33). Catalysed by protochlorophyllide reductase: 102710906, 102720514.
(-)-Epiafzelechin <=> Pelargonidin. (-)-Epiafzelechin + 2 NADP+ <=> Pelargonidin + 2 NADPH + H+ (R06541, EC 1.3.1.77). Catalysed by anthocyanidin reductase: 102705034, 102716961, 102717241.
(-)-Epicatechin <=> Cyanidin. (-)-Epicatechin + 2 NADP+ <=> Cyanidin + 2 NADPH + H+ (R06542, EC 1.3.1.77). Catalysed by anthocyanidin reductase: 102705034, 102716961, 102717241.
Cyanidin <=> Leucocyanidin. Cyanidin + Succinate + CO2 + 2 H2O <=> Leucocyanidin + 2-Oxoglutarate + Oxygen + H+ (R05036, EC 1.14.20.4). Catalysed by anthocyanidin synthase: 102706901, 121053936.
Leucocyanidin <=> Taxifolin. Leucocyanidin + NADP+ <=> Taxifolin + NADPH + H+ (R03636, EC 1.1.1.219). Catalysed by bifunctional dihydroflavonol 4-reductase/flavanone 4-reductase: 102721875.
Leucocyanidin <=> Taxifolin. Leucocyanidin + 2-Oxoglutarate + Oxygen <=> Taxifolin + Succinate + CO2 + H2O (R05723, EC 1.14.20.4). Catalysed by anthocyanidin synthase: 102706901, 121053936.
Leucocyanidin <=> (+)-Catechin. Leucocyanidin + NADPH + H+ <=> (+)-Catechin + NADP+ + H2O (R06532, EC 1.17.1.3). Catalysed by leucoanthocyanidin reductase: 102717501.
Cyanidin <=> Cyanidin 3-O-glucoside. Cyanidin + UDP-glucose <=> Cyanidin 3-O-glucoside + UDP (R06535, EC 2.4.1.115). Catalysed by anthocyanidin 3-O-glucosyltransferase: 102711363, 121054737.
(-)-Epigallocatechin <=> Delphinidin. (-)-Epigallocatechin + 2 NADP+ <=> Delphinidin + 2 NADPH + H+ (R06543, EC 1.3.1.77). Catalysed by anthocyanidin reductase: 102705034, 102716961, 102717241.
Delphinidin <=> Leucodelphinidin. Delphinidin + Succinate + CO2 + 2 H2O <=> Leucodelphinidin + 2-Oxoglutarate + Oxygen + H+ (R05037, EC 1.14.20.4). Catalysed by anthocyanidin synthase: 102706901, 121053936.
Leucodelphinidin <=> Dihydromyricetin. Leucodelphinidin + NADP+ <=> Dihydromyricetin + NADPH + H+ (R05038, EC 1.1.1.219). Catalysed by bifunctional dihydroflavonol 4-reductase/flavanone 4-reductase: 102721875.
Leucodelphinidin <=> (+)-Gallocatechin. Leucodelphinidin + NADPH + H+ <=> (+)-Gallocatechin + NADP+ + H2O (R06533, EC 1.17.1.3). Catalysed by leucoanthocyanidin reductase: 102717501.
Delphinidin <=> Delphinidin 3-O-glucoside. Delphinidin + UDP-glucose <=> Delphinidin 3-O-glucoside + UDP (R06536, EC 2.4.1.115). Catalysed by anthocyanidin 3-O-glucosyltransferase: 102711363, 121054737.
Lathosterol <=> 7-Dehydrocholesterol. Lathosterol + 2 Ferrocytochrome b5 + Oxygen + 2 H+ <=> 7-Dehydrocholesterol + 2 Ferricytochrome b5 + 2 H2O (R07215, EC 1.14.19.20). Catalysed by Delta7-sterol 5-desaturase: 102707173.
1,7-Dimethylxanthine <=> 1,7-Dimethyluric acid. 1,7-Dimethylxanthine + Oxygen + H2O <=> 1,7-Dimethyluric acid + Hydrogen peroxide (R07977, EC 1.17.3.2). Catalysed by xanthine dehydrogenase/oxidase: 102707013.
Primary fluorescent chlorophyll catabolite <=> Red chlorophyll catabolite. Primary fluorescent chlorophyll catabolite + 2 Oxidized ferredoxin <=> Red chlorophyll catabolite + 2 Reduced ferredoxin + 2 H+ (R09032, EC 1.3.7.12). Catalysed by red chlorophyll catabolite reductase: 102703616.
Long-chain aldehyde <=> Alkane. Long-chain aldehyde <=> Alkane + CO (R09466, EC 4.1.99.5). Catalysed by aldehyde decarbonylase: 102703957, 102714431, 102717322, 102718869.
(2E,6E)-Farnesol <=> trans,trans-Farnesyl phosphate. (2E,6E)-Farnesol + CTP <=> trans,trans-Farnesyl phosphate + CDP (R09849, EC 2.7.1.216). Catalysed by farnesol kinase: 102715340, 102717944.
(+)-Secoisolariciresinol <=> (-)-Lariciresinol. (+)-Secoisolariciresinol + NADP+ <=> (-)-Lariciresinol + NADPH + H+ (R10228, EC 1.23.1.4). Catalysed by pinoresinol/lariciresinol reductase: 102717852, 102718130.
(-)-Lariciresinol <=> (-)-Pinoresinol. (-)-Lariciresinol + NADP+ <=> (-)-Pinoresinol + NADPH + H+ (R10227, EC 1.23.1.3). Catalysed by pinoresinol/lariciresinol reductase: 102717852, 102718130.
(2E,6E)-Farnesol <=> 2-trans,6-trans-Farnesal. (2E,6E)-Farnesol + NAD+ <=> 2-trans,6-trans-Farnesal + NADH + H+ (R10412, EC 1.1.1.354). Catalysed by NAD+-dependent farnesol dehydrogenase: 102707016, 102707296.
Very-long-chain (3R)-3-hydroxyacyl-CoA <=> Very-long-chain 3-oxoacyl-CoA. Very-long-chain (3R)-3-hydroxyacyl-CoA + NADP+ <=> Very-long-chain 3-oxoacyl-CoA + NADPH + H+ (R10826, EC 1.1.1.330). Catalysed by 17beta-estradiol 17-dehydrogenase / very-long-chain 3-oxoacyl-CoA reductase: 102711972, 102712253, 102712982, 102718092, 102718691, 102721994.
Very-long-chain (3R)-3-hydroxyacyl-CoA <=> Very-long-chain trans-2,3-dehydroacyl-CoA. Very-long-chain (3R)-3-hydroxyacyl-CoA <=> Very-long-chain trans-2,3-dehydroacyl-CoA + H2O (R10827, EC 4.2.1.134). Catalysed by very-long-chain (3R)-3-hydroxyacyl-CoA dehydratase: 102714459, 102717559, 102717835.
Very-long-chain trans-2,3-dehydroacyl-CoA <=> Very-long-chain acyl-CoA. Very-long-chain acyl-CoA + NADP+ <=> Very-long-chain trans-2,3-dehydroacyl-CoA + NADPH + H+ (R10828, EC 1.3.1.93). Catalysed by very-long-chain enoyl-CoA reductase: 102717286.
Bacteriochlorophyll a <=> Geranylgeranyl bacteriochlorophyllide a. Bacteriochlorophyll a + 3 NADP+ <=> Geranylgeranyl bacteriochlorophyllide a + 3 NADPH + 3 H+ (R11226, EC 1.3.1.111). Catalysed by geranylgeranyl diphosphate/geranylgeranyl-bacteriochlorophyllide a reductase: 102704037, 121055138.
Dihydro-4-coumaroyl-CoA <=> Phloretin. Dihydro-4-coumaroyl-CoA + 3 Malonyl-CoA <=> Phloretin + 4 CoA + 3 CO2 (R12117, EC 2.3.1.74). Catalysed by chalcone synthase: 102700750, 102701691.
9-Hydroxy-12-oxo-10(E),15(Z)-octadecadienoic acid <=> 9-Hydroxy-12-oxo-15(Z)-octadecenoic acid. 9-Hydroxy-12-oxo-10(E),15(Z)-octadecadienoic acid + NADPH + H+ <=> 9-Hydroxy-12-oxo-15(Z)-octadecenoic acid + NADP+ (R12141, EC 1.3.1.-). Catalysed by chloroplastic oxoene reductase: 102708892, 102714585, 102715695, 107303408, 107303423.
UDP-glucose <=> D-Glucose 1-phosphate. UDP-glucose + H2O <=> UMP + D-Glucose 1-phosphate (R00287, EC 3.6.1.9). Catalysed by ectonucleotide pyrophosphatase/phosphodiesterase family member 1/3: 102700578.
UDP-glucose <=> D-Glucose 1-phosphate. UTP + D-Glucose 1-phosphate <=> Diphosphate + UDP-glucose (R00289, EC 2.7.7.64, 2.7.7.9). Catalysed by UTP--glucose-1-phosphate uridylyltransferase: 102702411, 102708027; UDP-sugar pyrophosphorylase: 102704348.
UDP-glucose <=> Amylose. UDP-glucose + Amylose <=> UDP + Amylose (R00292, EC 2.4.1.242). Catalysed by granule-bound starch synthase: 102717622, 102719729.
D-Fructose <=> D-Fructose 6-phosphate. ATP + D-Fructose <=> ADP + D-Fructose 6-phosphate (R00760, EC 2.7.1.1, 2.7.1.4). Catalysed by hexokinase: 102703260, 102703706, 102707738, 102708539, 102711067, 102713210, 102714644, 102719589, 102720391, 102722808; fructokinase: 102708725, 102716651, 102717270.
UDP-glucose <=> Sucrose 6'-phosphate. UDP-glucose + D-Fructose 6-phosphate <=> UDP + Sucrose 6'-phosphate (R00766, EC 2.4.1.14). Catalysed by sucrose-phosphate synthase: 102699820, 102704296, 102710502, 102716755, 102718101.
Sucrose 6'-phosphate <=> Sucrose. Sucrose 6'-phosphate + H2O <=> Sucrose + Orthophosphate (R00805, EC 3.1.3.24). Catalysed by sucrose-6-phosphatase: 102701032, 102708121, 102714559.
Sucrose <=> D-Fructose. Sucrose + H2O <=> D-Fructose + D-Glucose (R00801, EC 3.2.1.20, 3.2.1.26). Catalysed by alpha-glucosidase: 102709187, 121054696; beta-fructofuranosidase: 102701350, 102702552, 102704693, 102706307, 102707396, 102708029, 102713297, 102717150.
Sucrose <=> UDP-glucose. UDP-glucose + D-Fructose <=> UDP + Sucrose (R00806, EC 2.4.1.13). Catalysed by sucrose synthase: 102705920, 102706647, 102712095, 102712964, 102716200, 102717886.
UDP-glucose <=> alpha,alpha'-Trehalose 6-phosphate. UDP-glucose + alpha-D-Glucose 6-phosphate <=> UDP + alpha,alpha'-Trehalose 6-phosphate (R02737, EC 2.4.1.15). Catalysed by trehalose 6-phosphate synthase/phosphatase: 102699613, 102702196, 102702964, 102705094, 102707676, 102708322, 102715896, 102718487, 102719557.
alpha,alpha'-Trehalose 6-phosphate <=> alpha,alpha-Trehalose. alpha,alpha'-Trehalose 6-phosphate + H2O <=> alpha,alpha-Trehalose + Orthophosphate (R02778, EC 3.1.3.12). Catalysed by trehalose 6-phosphate phosphatase: 102699853, 102701182, 102704179, 102704798, 102706815, 102710712, 102714855, 102716149, 102721240, 102722891; trehalose 6-phosphate synthase/phosphatase: 102699613, 102702196, 102702964, 102705094, 102707676, 102708322, 102715896, 102718487, 102719557.
Links UDP-glucose and UDP-6-sulfoquinovose. UDP-glucose + Sulfite <=> UDP-6-sulfoquinovose + H2O (R05775, EC 3.13.1.1). Catalysed by UDP-sulfoquinovose synthase: 102713186.
(S)-3-Methyl-2-oxopentanoic acid + Enzyme N6-(lipoyl)lysine <=> [Dihydrolipoyllysine-residue (2-methylpropanoyl)transferase] S-(2-methylbutanoyl)dihydrolipoyllysine + CO2 (R04225, EC 1.2.4.4). Catalysed by 2-oxoisovalerate dehydrogenase E1 component subunit alpha: 102700387; 2-oxoisovalerate dehydrogenase E1 component subunit beta: 102722510.
Prephytoene diphosphate <=> all-trans-Phytoene + Diphosphate (R07270, EC 2.5.1.32). Catalysed by 15-cis-phytoene synthase: 102700584, 102702020, 102704363.
Episterol + 2 Ferrocytochrome b5 + Oxygen + 2 H+ <=> 5,7,24(28)-Ergostatrienol + 2 Ferricytochrome b5 + 2 H2O (R07505). Catalysed by Delta7-sterol 5-desaturase: 102707173.
Enzyme N6-(dihydrolipoyl)lysine + NAD+ <=> Enzyme N6-(lipoyl)lysine + NADH + H+ (R07618, EC 1.8.1.4). Catalysed by dihydrolipoyl dehydrogenase: 102707264, 102708656, 102712318.

[Other genes on the map]
102705327: pyruvate, phosphate dikinase 2 isoform X1 [K01006; EC 2.7.9.1]
102711981: pyruvate, phosphate dikinase 1, chloroplastic [K01006; EC 2.7.9.1]
102700093: pyruvate decarboxylase 2-like [K01568; EC 4.1.1.1]
102710001: LOW QUALITY PROTEIN: pyruvate decarboxylase 2 [K01568; EC 4.1.1.1]
102719033: pyruvate decarboxylase 3 [K01568; EC 4.1.1.1]
102719675: pyruvate decarboxylase 1 isoform X2 [K01568; EC 4.1.1.1]
102705461: N-carbamoylputrescine amidase [K12251; EC 3.5.1.53]
102708415: N-carbamoylputrescine amidase-like [K12251; EC 3.5.1.53]
102700966: cytochrome P450 734A2 [K15639; EC 1.14.-.-]
102703159: cytochrome P450 734A6 [K15639; EC 1.14.-.-]
102710795: cytochrome P450 734A4 [K15639; EC 1.14.-.-]
102710803: cytochrome P450 734A5-like [K15639; EC 1.14.-.-]
102709341: cytochrome P450 711A1-like [K20771; EC 1.14.-.-]
102710365: cytochrome P450 711A1 [K20771; EC 1.14.-.-]
102717261: cytochrome P450 711A1-like [K20771; EC 1.14.-.-]
102702165: gamma-glutamyl peptidase 5-like isoform X1 [K22314; EC 3.4.19.16]
102712010: gamma-glutamyl peptidase 3 [K22314; EC 3.4.19.16]
102714995: gamma-glutamyl peptidase 5-like [K22314; EC 3.4.19.16]

[Modules complete in this genome]
Lysine biosynthesis, DAP aminotransferase pathway, aspartate => lysine (M00527)
Tocopherol/tocotorienol biosynthesis, homogentisate + phytyl/geranylgeranyl-PP => tocopherol/tocotorienol (M00112)
Jasmonic acid biosynthesis (M00113)
Valine/isoleucine biosynthesis, pyruvate => valine / 2-oxobutanoate => isoleucine (M00019)
Cysteine biosynthesis, serine => cysteine (M00021)
Shikimate pathway, phosphoenolpyruvate + erythrose-4P => chorismate (M00022)
Tryptophan biosynthesis, chorismate => tryptophan (M00023)
Riboflavin biosynthesis, plants and bacteria, GTP => riboflavin/FMN/FAD (M00125)
Ethylene biosynthesis, methionine => ethylene (M00368)
C10-C20 isoprenoid biosynthesis, bacteria (M00364)
C10-C20 isoprenoid biosynthesis, plants (M00366)
Histidine biosynthesis, PRPP => histidine (M00026)
Tyrosine biosynthesis, chorismate => arogenate => tyrosine (M00040)
Flavanone biosynthesis, phenylalanine => naringenin (M00137)
Flavonoid biosynthesis, naringenin => pelargonidin (M00138)
Monolignol biosynthesis, phenylalanine/tyrosine => monolignol (M00039)
Glyoxylate cycle (M00012)
Abscisic acid biosynthesis, plants, 9'-cis-neoxanthin/9-cis-violaxanthin => abscisic acid (M00372)
Ascorbate biosynthesis, plants, fructose-6P => ascorbate (M00114)
Threonine biosynthesis, aspartate => homoserine => threonine (M00018)
Heme biosynthesis, plants and bacteria, glutamate => heme (M00121)
C5 isoprenoid biosynthesis, mevalonate pathway (M00095)
C5 isoprenoid biosynthesis, non-mevalonate pathway (M00096)
Lycopene biosynthesis, geranylgeranyl-PP => lycopene (M00097)
Photorespiration (M00532)
Leucine biosynthesis, 2-oxoisovalerate => 2-oxoisocaproate (M00432)
Phenylalanine biosynthesis, chorismate => arogenate => phenylalanine (M00910)
Gibberellin A12 biosynthesis, plants, GAPP => GA12 (M00927)
Phytosterol biosynthesis, squalene 2,3-epoxide => campesterol/sitosterol (M00917)
Phylloquinone biosynthesis, chorismate (+ phytyl-PP) => phylloquinol (M00932)
Plastoquinone biosynthesis, homogentisate + solanesyl-PP => plastoquinol (M00933)
Mugineic acid biosynthesis, methionine => 3-epihydroxymugineic acid (M00953)
Melatonin biosynthesis, plants, tryptophan => serotonin => melatonin (M00936)
Gibberellin A4/A1 biosynthesis, plants, GA12/GA53 => GA4/GA1 (M00928)
Lutein biosynthesis, plants, lycopene => lutein (M01040)
Xanthophyll cycle (M01046)
Zeaxanthin biosynthesis, lycopene => beta-carotene => zeaxanthin (M01045)

[Related pathways]
Glycolysis / Gluconeogenesis; Citrate cycle (TCA cycle); Pentose phosphate pathway; Ascorbate and aldarate metabolism; Cutin, suberine and wax biosynthesis; Steroid biosynthesis; Ubiquinone and other terpenoid-quinone biosynthesis; Arginine biosynthesis; Purine metabolism; Caffeine metabolism; Alanine, aspartate and glutamate metabolism; Glycine, serine and threonine metabolism; Monobactam biosynthesis; Cysteine and methionine metabolism; Valine, leucine and isoleucine degradation; Valine, leucine and isoleucine biosynthesis; Lysine biosynthesis; Histidine metabolism; Tryptophan metabolism; Phenylalanine, tyrosine and tryptophan biosynthesis; Benzoxazinoid biosynthesis; Phosphonate and phosphinate metabolism; Cyanoamino acid metabolism; Starch and sucrose metabolism; Glycerophospholipid metabolism; alpha-Linolenic acid metabolism; Glyoxylate and dicarboxylate metabolism; Butanoate metabolism; Riboflavin metabolism; Pantothenate and CoA biosynthesis; Porphyrin metabolism; Terpenoid backbone biosynthesis; Diterpenoid biosynthesis; Brassinosteroid biosynthesis; Carotenoid biosynthesis; Zeatin biosynthesis; Sesquiterpenoid and triterpenoid biosynthesis; Phenylpropanoid biosynthesis; Flavonoid biosynthesis; Anthocyanin biosynthesis; Flavone and flavonol biosynthesis; Stilbenoid, diarylheptanoid and gingerol biosynthesis; Isoquinoline alkaloid biosynthesis; Tropane, piperidine and pyridine alkaloid biosynthesis; Betalain biosynthesis; Glucosinolate biosynthesis; Biosynthesis of various plant secondary metabolites
